Cardiolipin Biosynthesis CL(22:5(7Z,10Z,13Z,16Z,19Z)/22:5(7Z,10Z,13Z,16Z,19Z)/14:0/14:0) (SMP0342174)

Organism: Mus musculus
Category: Metabolite Pathway / Metabolic

Summary
Cardiolipin (CL) is an important component of the inner mitochondrial membrane where it constitutes about 20% of the total lipid composition. It is essential for the optimal function of numerous enzymes that are involved in mitochondrial energy metabolism (Wikipedia). Cardiolipin biosynthesis occurs mainly in the mitochondria, but there also exists an alternative synthesis route for CDP-diacylglycerol that takes place in the endoplasmic reticulum. This second route may supplement this pathway. All membrane-localized enzymes are coloured dark green in the image. First, dihydroxyacetone phosphate (or glycerone phosphate) from glycolysis is used by the cytosolic enzyme glycerol-3-phosphate dehydrogenase [NAD(+)] to synthesize sn-glycerol 3-phosphate. Second, the mitochondrial outer membrane enzyme glycerol-3-phosphate acyltransferase esterifies an acyl-group to the sn-1 position of sn-glycerol 3-phosphate to form 1-acyl-sn-glycerol 3-phosphate (lysophosphatidic acid or LPA). Third, the enzyme 1-acyl-sn-glycerol-3-phosphate acyltransferase converts LPA into phosphatidic acid (PA or 1,2-diacyl-sn-glycerol 3-phosphate) by esterifying an acyl-group to the sn-2 position of the glycerol backbone. PA is then transferred to the inner mitochondrial membrane to continue cardiolipin synthesis. Fourth, magnesium-dependent phosphatidate cytidylyltransferase catalyzes the conversion of PA into CDP-diacylglycerol. Fifth, CDP-diacylglycerol--glycerol-3-phosphate 3-phosphatidyltransferase synthesizes phosphatidylglycerophosphate (PGP). Sixth, phosphatidylglycerophosphatase and protein-tyrosine phosphatase dephosphorylates PGP to form phosphatidylglycerol (PG). Last, cardiolipin synthase catalyzes the synthesis of cardiolipin by transferring a phosphatidyl group from a second CDP-diacylglycerol to PG. It requires a divalent metal cation cofactor.

References
PMID 3027100, PMID 3755721, PMID 3015943, PMID 1721057, PMID 16682971, PMID 16141072